Cardiolipin Biosynthesis CL(i-13:0/16:0/i-18:0/18:2(9Z,11Z)) (SMP0235580, PW237325)

Organism: Homo sapiens
Category: Metabolite Pathway / Metabolic

Summary:
Cardiolipin (CL) is an important component of the inner mitochondrial membrane where it constitutes about 20% of the total lipid composition. It is essential for the optimal function of numerous enzymes that are involved in mitochondrial energy metabolism (Wikipedia). Cardiolipin biosynthesis occurs mainly in the mitochondria, but there also exists an alternative synthesis route for CDP-diacylglycerol that takes place in the endoplasmic reticulum. This second route may supplement this pathway. All membrane-localized enzymes are coloured dark green in the image. First, dihydroxyacetone phosphate (or glycerone phosphate) from glycolysis is used by the cytosolic enzyme glycerol-3-phosphate dehydrogenase [NAD(+)] to synthesize sn-glycerol 3-phosphate. Second, the mitochondrial outer membrane enzyme glycerol-3-phosphate acyltransferase esterifies an acyl-group to the sn-1 position of sn-glycerol 3-phosphate to form 1-acyl-sn-glycerol 3-phosphate (lysophosphatidic acid or LPA). Third, the enzyme 1-acyl-sn-glycerol-3-phosphate acyltransferase converts LPA into phosphatidic acid (PA or 1,2-diacyl-sn-glycerol 3-phosphate) by esterifying an acyl-group to the sn-2 position of the glycerol backbone. PA is then transferred to the inner mitochondrial membrane to continue cardiolipin synthesis. Fourth, magnesium-dependent phosphatidate cytidylyltransferase catalyzes the conversion of PA into CDP-diacylglycerol. Fifth, CDP-diacylglycerol--glycerol-3-phosphate 3-phosphatidyltransferase synthesizes phosphatidylglycerophosphate (PGP). Sixth, phosphatidylglycerophosphatase and protein-tyrosine phosphatase dephosphorylates PGP to form phosphatidylglycerol (PG). Last, cardiolipin synthase catalyzes the synthesis of cardiolipin by transferring a phosphatidyl group from a second CDP-diacylglycerol to PG. It requires a divalent metal cation cofactor.

Reactions among these elements:
1. Dihydroxyacetone phosphate + NADH => Glycerol 3-phosphate + NAD; enzyme: Glycerol-3-phosphate dehydrogenase [NAD(+)], cytoplasmic (GPD1)
2. Isotridecanoyl-CoA + Glycerol 3-phosphate => Coenzyme A + LysoPA(i-13:0/0:0); enzyme: Glycerol-3-phosphate acyltransferase (GPAM)

Proteins:
Glycerol-3-phosphate dehydrogenase [NAD(+)], cytoplasmic (GPD1, P21695); 1-Acyl-sn-glycerol-3-phosphate acyltransferase epsilon (AGPAT5, Q9NUQ2); Phosphatidate cytidylyltransferase 2 (CDS2, O95674); CDP-diacylglycerol--glycerol-3-phosphate 3-phosphatidyltransferase, mitochondrial (PGS1, Q32NB8); Phosphatidylglycerophosphatase and protein-tyrosine phosphatase 1 (PTPMT1, Q8WUK0); Cardiolipin synthase (CRLS1, Q9UJA2); Glycerol-3-phosphate acyltransferase

Genes in the diagram:
GPAM

Metabolites:
CDP-DG(i-18:0/18:2(9Z,11Z)); Coenzyme A; Cytidine monophosphate; Cytidine triphosphate; Dihydroxyacetone phosphate; Glycerol 3-phosphate; Hydrogen Ion; Isotridecanoyl-CoA; LysoPA(i-13:0/0:0); NAD; NADH; PG(16:0/16:0); Phosphate; Pyrophosphate; Water

References:
PMID 16678169, PMID 21173190, PMID 22409430, PMID 16460752, PMID 24549054, PMID 7772607, PMID 14702039, PMID 17974005